lane122s000607_bin.1.p (franciscozorrilla/soil_auxo): Murein Biosynthesis
Organism: an organism or community that the file does not name
11 reactions and 4 genes.
The model file names no subsystems; reactions are grouped by the subsystem or pathway that their identifiers have in BiGG, VMH, KEGG or MetaCyc, so a group may be only a fragment of its pathway.

1. Murein D,D-carboxypeptidase (murein5p3p) (periplasm), EC 3.4.16.4
   H2O + Two linked disacharide pentapeptide and tripeptide murein units (uncrosslinked, middle of chain) → D-Alanine + Two linked disacharide tetrapeptide and tripeptide murein units (uncrosslinked, middle of chain)  (periplasm)
   Genes: NODE_52_length_8634_cov_2_006194_2
   MetaNetX MNXR143209

2. Murein polymerizing transglycosylase
   2 Undecaprenyl-diphospho-N-acetylmuramoyl-(N-acetylglucosamine)-L-ala-D-glu-meso-2,6-diaminopimeloyl-D-ala-D-ala [cytosol] → 2 H+ [cytosol] + Two linked disacharide pentapeptide murein units (uncrosslinked, middle of chain) [periplasm] + 2 Undecaprenyl diphosphate [cytosol]
   Genes: NODE_16_length_11182_cov_1_863575_7 or NODE_262_length_5137_cov_2_500791_1 or NODE_29_length_9832_cov_2_292978_1
   MetaNetX MNXR143249

3. Murein crosslinking transpeptidase 1A:(A2pm->D-ala) (periplasm)
   Two linked disacharide pentapeptide murein units (uncrosslinked, middle of chain) → D-Alanine + Two disacharide linked murein units, pentapeptide crosslinked tetrapeptide (A2pm->D-ala) (middle of chain)  (periplasm)
   MetaNetX MNXR101426

4. Murein D,D-carboxypeptidase (murein5px4p) (periplasm), EC 3.4.16.4
   H2O + Two disacharide linked murein units, pentapeptide crosslinked tetrapeptide (A2pm->D-ala) (middle of chain) → D-Alanine + Two disacharide linked murein units, tetrapeptide corsslinked tetrapeptide (A2pm->D-ala) (middle of chain)  (periplasm)
   Genes: NODE_52_length_8634_cov_2_006194_2
   MetaNetX MNXR143206

5. Murein crosslinking transpeptidase 1B:(A2pm->A2pm) (periplasm)
   Two linked disacharide pentapeptide murein units (uncrosslinked, middle of chain) → D-Alanyl-D-alanine + Two disacharide linked murein units, pentapeptide corsslinked tripeptide (A2pm->A2pm) (middle of chain)  (periplasm)
   MetaNetX MNXR143204

6. Murein L,D-carboxypeptidase (murein5px3p) (periplasm), EC 3.4.17.13
   H2O + Two disacharide linked murein units, pentapeptide corsslinked tripeptide (A2pm->A2pm) (middle of chain) → D-Alanyl-D-alanine + Two disacharide linked murein units, tripeptide crosslinked tripeptide (A2pm->A2pm) (middle of chain)  (periplasm)
   MetaNetX MNXR143241

7. Murein D,D-carboxypeptidase (murein5p5p) (periplasm), EC 3.4.16.4
   H2O + Two linked disacharide pentapeptide murein units (uncrosslinked, middle of chain) → D-Alanine + Two linked disacharide pentapeptide and tetrapeptide murein units (uncrosslinked, middle of chain)  (periplasm)
   Genes: NODE_52_length_8634_cov_2_006194_2
   MetaNetX MNXR101431

8. Murein D,D-carboxypeptidase (murein5p4p) (periplasm), EC 3.4.16.4
   H2O + Two linked disacharide pentapeptide and tetrapeptide murein units (uncrosslinked, middle of chain) → D-Alanine + Two linked disacharide tetrapeptide murein units (uncrosslinked, middle of chain)  (periplasm)
   Genes: NODE_52_length_8634_cov_2_006194_2
   MetaNetX MNXR143208

9. Murein polymerizing transglycosylase 2 (three linked units)
   Two linked disacharide pentapeptide murein units (uncrosslinked, middle of chain) [periplasm] + Undecaprenyl-diphospho-N-acetylmuramoyl-(N-acetylglucosamine)-L-ala-D-glu-meso-2,6-diaminopimeloyl-D-ala-D-ala [cytosol] → H+ [cytosol] + Three linked disacharide pentapeptide murein units (uncrosslinked, middle of chain) [periplasm] + Undecaprenyl diphosphate [cytosol]
   Genes: NODE_262_length_5137_cov_2_500791_1
   MetaNetX MNXR143250

10. Murein crosslinking transpeptidase 1A:(A2pm->D-ala) (periplasm)
   Three linked disacharide pentapeptide murein units (uncrosslinked, middle of chain) → 2 D-Alanine + Three disacharide linked murein units (pentapeptide crosslinked tetrapeptide (A2pm->D-ala) tetrapeptide corsslinked tetrapeptide (A2pm->D-ala)) (middle of chain)  (periplasm)
   MetaNetX MNXR143205

11. Murein D,D-carboxypeptidase (murein5px4px4p) (periplasm), EC 3.4.16.4
   H2O + Three disacharide linked murein units (pentapeptide crosslinked tetrapeptide (A2pm->D-ala) tetrapeptide corsslinked tetrapeptide (A2pm->D-ala)) (middle of chain) → D-Alanine + Three disacharide linked murein units (tetrapeptide crosslinked tetrapeptide (A2pm->D-ala) & tetrapeptide corsslinked tetrapeptide (A2pm->D-ala)) (middle of chain)  (periplasm)
   Genes: NODE_52_length_8634_cov_2_006194_2
   MetaNetX MNXR143207

Genes: NODE_52_length_8634_cov_2_006194_2, NODE_16_length_11182_cov_1_863575_7, NODE_262_length_5137_cov_2_500791_1, NODE_29_length_9832_cov_2_292978_1